One subsystem of AGORA2 Bacillus thuringiensis serovar kurstaki str T03a001, a genome-scale metabolic model of Bacillus thuringiensis serovar kurstaki str T03a001, version 2.01: 11 reactions and 15 genes.

1. (R)-3-Hydroxybutanoyl-CoA:NADP+ oxidoreductase
   (R)-3-hydroxybutanoyl-CoA(4-) + NADP+ <=> Acetoacetyl-CoA + H+ + NADPH  (cytosol)
   Genes: BTHUR0006_RS06245

2. Formate Dehydrogenase, EC 1.2.1.2
   Formate + NAD+ => CO2 + NADH  (cytosol)
   Genes: (BTHUR0006_RS16620 or BTHUR0006_RS02815) or (BTHUR0006_RS02810 or BTHUR0006_RS16635)

3. glu-L[c]:ferredoxin oxidoreductase (transaminating), EC 1.4.7.1
   Oxidized ferredoxin + 2 L-glutamate <=> 2-Oxoglutarate + Reduced ferredoxin + L-glutamine  (cytosol)
   Genes: 527023.3.2413_5.peg

4. Glyoxylate synthase, reversible, EC 2.3.3.9
   CoA + H+ + L-malate <=> Acetyl-CoA + glyoxylate + H2O  (cytosol)
   Genes: 527023.3.3253_44.peg

5. Glyoxylate Oxidase
   glyoxylate + H2O + NAD+ => 2 H+ + NADH + oxalate(2-)  (cytosol)
   Genes: BTHUR0006_RS06400 or BTHUR0006_RS16715

6. Glycolate dehydrogenase (NAD), EC 1.1.1.26
   glyoxylate + H+ + NADH => glycolate + NAD+  (cytosol)
   Genes: (BTHUR0006_RS06930 or BTHUR0006_RS23230) and (BTHUR0006_RS06930 or BTHUR0006_RS23230)

7. Glycolate oxidase, EC 1.1.3.15
   glycolate + O2 => glyoxylate + Hydrogen peroxide  (cytosol)
   Genes: BTHUR0006_RS06345 and unknown gene

8. Glycolate Dehydrogenase (NADP), EC 1.1.1.79
   glyoxylate + H+ + NADPH => glycolate + NADP+  (cytosol)
   Genes: (BTHUR0006_RS06930 or BTHUR0006_RS23230) and (BTHUR0006_RS23230 or BTHUR0006_RS06930)

9. Phosphoglycolate Phosphatase, EC 3.1.3.18
   2-phosphonatoglycolate(3-) + H2O => glycolate + phosphate  (cytosol)
   Genes: BTHUR0006_RS13935 or BTHUR0006_RS22885

10. tartronate semialdehyde reductase irreversible
   2-Hydroxy-3-oxopropanoate + H+ + NADH => D-glycerate + NAD+  (cytosol)
   Genes: BTHUR0006_RS18890

11. tartronate semialdehyde reductase, NADP, EC 1.1.1.60
   2-Hydroxy-3-oxopropanoate + H+ + NADPH <=> D-glycerate + NADP+  (cytosol)
   Genes: BTHUR0006_RS18890

Genes: BTHUR0006_RS06245, BTHUR0006_RS16620, BTHUR0006_RS02815, BTHUR0006_RS02810, BTHUR0006_RS16635, 527023.3.2413_5.peg, BTHUR0006_RS06400, BTHUR0006_RS16715, 527023.3.3253_44.peg, BTHUR0006_RS06930, BTHUR0006_RS23230, BTHUR0006_RS06345, BTHUR0006_RS13935, BTHUR0006_RS22885, BTHUR0006_RS18890

Subsystem: Glyoxylate and dicarboxylate metabolism